AGORA2 Bifidobacterium breve MCC 1454: Propanoate metabolism
Organism: Bifidobacterium breve MCC 1454
4 reactions and 7 genes.

reaction | equation | compartment | EC | gene rule | PMID
Acetoacetyl Coenzyme A:Acetate Coa-Transferase | Acetoacetate + ATP + Coenzyme A => Acetoacetyl-CoA + AMP + Diphosphate | cytosol | 6.2.1.16 | unknown gene and (BBM1454_RS09080 or BBM1454_RS06495 or BBM1454_RS05565 or BBM1454_RS07730) | -
2-Oxobutanoate formate lyase | 2-Oxobutanoate + Coenzyme A => Formate + Propanoyl-CoA | cytosol | 2.3.1.54 | BBM1454_RS04910 | -
Phosphate acetyltransferase | hydrogenphosphate + Propanoyl-CoA => Coenzyme A + Propanoyl phosphate | cytosol | 2.3.1.8 | BBM1454_RS04820 | -
Propionate kinase | ADP + Propanoyl phosphate <=> ATP + Propionate | cytosol | 2.7.2.1 | BBM1454_RS04815 | -